pyrimidine deoxyribonucleotides de novo biosynthesis II in Megasphaera sp. MJR8396C
Subsystem of 2775506928_genes (wtscott31/megasphaera-mjr8396c-gem), a genome-scale metabolic model of Megasphaera sp. MJR8396C. It holds 23 reactions and 5 genes.

- H2O + NAD → 2 H+ + AMP + Nicotinamide ribonucleotide in the cytosol. NAD+ phosphohydrolase (EC 3.6.1.23, 3.6.1.9), encoded by 2776383131.
- H2O + FAD → 2 H+ + AMP + FMN in the cytosol. FAD nucleotidohydrolase (EC 3.6.1.23, 3.6.1.9), encoded by 2776383131.
- 5-10-Methylenetetrahydrofolate + dUMP + FMNH2 ⇌ H+ + FMN + Tetrahydrofolate + dTMP in the cytosol. TMDSf (EC 2.1.1.45), encoded by 2776382921.
- H2O + UDP-glucose → 2 H+ + UMP + Glucose-1-phosphate in the cytosol. UDP-glucose glucophosphohydrolase (EC 3.6.1.23, 3.6.1.9), encoded by 2776383131.
- H2O + GTP → PPi + 2 H+ + GMP in the cytosol. GTP diphosphohydrolase (diphosphate-forming) (EC 3.6.1.23, 3.6.1.9), encoded by 2776383131.
- H2O + 3-phosphoadenylylsulfate → 2 H+ + Adenosine 3-5-bisphosphate + Sulfate in the cytosol. 3'-phosphoadenylyl-sulfate sulfohydrolase (EC 3.6.1.23, 3.6.1.9), encoded by 2776383131.
- H2O + UTP → PPi + 2 H+ + UMP in the cytosol. Uridine triphosphate pyrophosphohydrolase (EC 3.6.1.23, 3.6.1.9), encoded by 2776383131.
- H2O + ITP → PPi + 2 H+ + IMP in the cytosol. Inosine 5'-triphosphate pyrophosphohydrolase (EC 3.6.1.23, 3.6.1.9), encoded by 2776383131.
- H2O + XTP → PPi + 2 H+ + XMP in the cytosol. XTP pyrophosphohydrolase (EC 3.6.1.23, 3.6.1.9), encoded by 2776383131.
- H2O + Deamido-NAD → 2 H+ + AMP + Nicotinate ribonucleotide in the cytosol. Deamino-NAD+ nucleotidohydrolase (EC 3.6.1.23, 3.6.1.9), encoded by 2776383131.
- H2O + Dephospho-CoA → 2 H+ + AMP + Phosphopantetheine in the cytosol. Dephospho-CoA nucleotidohydrolase (EC 3.6.1.23, 3.6.1.9), encoded by 2776383131.
- H2O + dITP → PPi + 2 H+ + dIMP in the cytosol. 2'-Deoxyinosine-5'-triphosphate pyrophosphohydrolase (EC 3.6.1.23, 3.6.1.9), encoded by 2776383131.
- H2O + Dinucleotide → 2 Mononucleotide in the cytosol. Dinucleotide nucleotidohydrolase (EC 3.6.1.23, 3.6.1.9), encoded by 2776383131.
- ATP + Deoxynucleoside phosphate ⇌ ADP + Deoxynucleoside diphosphate in the cytosol. ATP:deoxynucleoside-phosphate phosphotransferase (EC 2.7.4.25, 2.7.4.14, 2.7.4.13), encoded by 2776382369.
- H2O + 6-Thioinosine-5'-triphosphate → PPi + H+ + 6-Thioinosine 5'-monophosphate in the cytosol. inosine triphosphate pyrophosphatase (EC 3.6.1.23, 3.6.1.9), encoded by 2776383131.
- H+ + ATP + Formate → H2O + CO2 + dATP in the cytosol. Anaerobic Adenosine desoxribonucleotide-triphosphate reductase (EC 1.1.98.6), encoded by 2776382400.
- H+ + Formate + CTP → H2O + CO2 + dCTP in the cytosol. Anaerobic Cytosine desoxribonucleotide-triphosphate reductase (EC 1.1.98.6), encoded by 2776382400.
- H+ + Formate + GTP → H2O + CO2 + dGTP in the cytosol. Anaerobic Guanine desoxribonucleotide-triphosphate reductase (EC 1.1.98.6), encoded by 2776382400.
- H2O + dGTP → PPi + 2 H+ + dGMP in the cytosol. 2'-Deoxyguanosine 5'-triphosphate diphosphohydrolase (EC 3.6.1.23, 3.6.1.9), encoded by 2776383131.
- H+ + ATP + dGMP ⇌ ADP + dGDP in the cytosol. ATP:(d)GMP phosphotransferase (EC 2.7.4.8), encoded by 2776383150.
- H+ + Formate + UTP → H2O + CO2 + dUTP in the cytosol. Anaerobic Uridine desoxribonucleotide-triphosphate reductase (EC 1.1.98.6), encoded by 2776382400.
- H2O + dUTP → PPi + 2 H+ + dUMP in the cytosol. dUTP nucleotidohydrolase (EC 3.6.1.23, 3.6.1.9), encoded by 2776383131.
- 5-10-Methylenetetrahydrofolate + dUMP → Dihydrofolate + dTMP in the cytosol. 5,10-Methylenetetrahydrofolate:dUMP C-methyltransferase (EC 2.1.1.45), encoded by 2776382921.

Genes: 2776383131, 2776383150, 2776382921, 2776382369, 2776382400